Organism: Rattus norvegicus
Category: Metabolic

Summary:
A triglyceride (TG, triacylglycerol, TAG, or triacylglyceride) is an ester derived from glycerol and three fatty acids. Triglycerides are the main constituents of body fat in humans and other animals, as well as vegetable fat. They are also present in the blood to enable the bidirectional transference of adipose fat and blood glucose from the liver, and are a major component of human skin oils (Wikipedia). De novo biosynthesis of triglycerides is also known as the phosphatidic acid pathway, and it is mainly associated with the liver and adipose tissue. All membrane-localized enzymes are coloured dark green in the image. First, dihydroxyacetone phosphate (or glycerone phosphate) from glycolysis is used by the cytosolic enzyme glycerol-3-phosphate dehydrogenase [NAD(+)] to synthesize sn-glycerol 3-phosphate. Second, the mitochondrial outer membrane enzyme glycerol-3-phosphate acyltransferase esterifies an acyl-group to the sn-1 position of sn-glycerol 3-phosphate to form 1-acyl-sn-glycerol 3-phosphate (lysophosphatidic acid or LPA). The next three steps are localized to the endoplasmic reticulum membrane. The enzyme 1-acyl-sn-glycerol-3-phosphate acyltransferase converts LPA into phosphatidic acid (1,2-diacyl-sn-glycerol 3-phosphate) by esterifying an acyl-group to the sn-2 position of the glycerol backbone. Next, magnesium-dependent phosphatidate phosphatase catalyzes the conversion of phosphatidic acid into diacylglycerol. Last, the enzyme diacylglycerol O-acyltransferase synthesizes triacylglycerol from diacylglycerol and a fatty acyl-CoA.

Steps:
1. NADH + Dihydroxyacetone phosphate + Hydrogen Ion => NAD + Glycerol 3-phosphate; catalysed by Glycerol-3-phosphate dehydrogenase [NAD(+)], cytoplasmic (Gpd1l)
2. Isodocosanoyl-CoA + Glycerol 3-phosphate => Coenzyme A + LPA(i-22:0/0:0); catalysed by Glycerol-3-phosphate acyltransferase 2, mitochondrial (Gpat2)
3. Transport: LPA(i-22:0/0:0) [Mitochondrial Outer Membrane] => LPA(i-22:0/0:0) [Endoplasmic Reticulum Membrane]
4. LPA(i-22:0/0:0) + Isodocosanoyl-CoA => Coenzyme A + PA(i-22:0/i-22:0); catalysed by 1-acylglycerol-3-phosphate O-acyltransferase 1
5. Water + PA(i-22:0/i-22:0) => DG(i-22:0/i-22:0/0:0) + Phosphate; catalysed by Lipin 2
6. DG(i-22:0/i-22:0/0:0) + Anteisotridecanoyl-CoA => Coenzyme A + TG(i-22:0/i-22:0/a-13:0); catalysed by Diacylglycerol O-acyltransferase (Dgat1)

Linked pathways:
Glycolysis via Dihydroxyacetone phosphate

Proteins:
Glycerol-3-phosphate dehydrogenase [NAD(+)] (Gpd1l, D3ZAP9); Glycerol-3-phosphate acyltransferase 2, mitochondrial (Gpat2, D3ZI76); 1-acylglycerol-3-phosphate O-acyltransferase 1; Lipin 2; Diacylglycerol O-acyltransferase 1 (Dgat1, Q9ERM3)

Metabolites:
Anteisotridecanoyl-CoA; Coenzyme A; DG(i-22:0/i-22:0/0:0); Dihydroxyacetone phosphate; Glycerol 3-phosphate; Hydrogen Ion; Isodocosanoyl-CoA; LPA(i-22:0/0:0); NAD; NADH; PA(i-22:0/i-22:0); Phosphate; TG(i-22:0/i-22:0/a-13:0); Water

Pathway: De Novo Triacylglycerol Biosynthesis TG(i-22:0/i-22:0/a-13:0) (SMP0107958, PW108999)